De Novo Triacylglycerol Biosynthesis TG(14:0/20:0/14:1(9Z)) (SMP0131912)

Organism: Mus musculus
Category: Metabolite Pathway / Metabolic

Description:
A triglyceride (TG, triacylglycerol, TAG, or triacylglyceride) is an ester derived from glycerol and three fatty acids. Triglycerides are the main constituents of body fat in humans and other animals, as well as vegetable fat. They are also present in the blood to enable the bidirectional transference of adipose fat and blood glucose from the liver, and are a major component of human skin oils. (Wikipedia) De novo biosynthesis of triglycerides is also known as the phosphatidic acid pathway, and it is mainly associated with the liver and adipose tissue. All membrane-localized enzymes are coloured dark green in the image. First, dihydroxyacetone phosphate (or glycerone phosphate) from glycolysis is used by the cytosolic enzyme glycerol-3-phosphate dehydrogenase [NAD(+)] to synthesize sn-glycerol 3-phosphate. Second, the mitochondrial outer membrane enzyme glycerol-3-phosphate acyltransferase esterifies an acyl-group to the sn-1 position of sn-glycerol 3-phosphate to form 1-acyl-sn-glycerol 3-phosphate (lysophosphatidic acid or LPA). The next three steps are localized to the endoplasmic reticulum membrane. The enzyme 1-acyl-sn-glycerol-3-phosphate acyltransferase converts LPA into phosphatidic acid (1,2-diacyl-sn-glycerol 3-phosphate) by esterifying an acyl-group to the sn-2 position of the glycerol backbone. Next, magnesium-dependent phosphatidate phosphatase catalyzes the conversion of phosphatidic acid into diacylglycerol. Last, the enzyme diacylglycerol O-acyltransferase synthesizes triacylglycerol from diacylglycerol and a fatty acyl-CoA.

Proteins:
Glycerol-3-phosphate dehydrogenase [NAD(+)], cytoplasmic (Gpd1, P13707)

Metabolites:
Coenzyme A; DG(14:0/20:0/0:0); Dihydroxyacetone phosphate; Eicosanoyl-CoA; Glycerol 3-phosphate; Hydrogen Ion; LysoPA(14:0/0:0); Myristoleoyl-CoA; NAD; NADH; PA(14:0/20:0); Phosphate; Tetradecanoyl-CoA ; TG(14:0/20:0/14:1(9Z)); Water

Reactions among these elements:
1. Dihydroxyacetone phosphate + NADH => Glycerol 3-phosphate + NAD; enzyme: Glycerol-3-phosphate dehydrogenase [NAD(+)], cytoplasmic (Gpd1)
2. Tetradecanoyl-CoA  + Glycerol 3-phosphate => Coenzyme A + LysoPA(14:0/0:0); enzyme: Glycerol-3-phosphate acyltransferase (Gpam), glycerol-3-phosphate acyltransferase
3. LysoPA(14:0/0:0) + Eicosanoyl-CoA => Coenzyme A + PA(14:0/20:0); enzyme: 1-Acyl-sn-glycerol-3-phosphate acyltransferase (Agpat2)
4. PA(14:0/20:0) + Water => DG(14:0/20:0/0:0) + Phosphate; enzyme: Phosphatidate phosphatase (Lpin1)
5. DG(14:0/20:0/0:0) + Myristoleoyl-CoA => TG(14:0/20:0/14:1(9Z)) + Coenzyme A; enzyme: Diacylglycerol O-acyltransferase

References:
PMID 3027100, PMID 3755721, PMID 3015943, PMID 1721057, PMID 16682971, PMID 16141072, PMID 9299423, PMID 14656967, PMID 15367102, PMID 11792863, PMID 11138012, PMID 9789033